A KEGG organism pathway
Organism: Chelatococcus daeguensis (Prokaryotes > Bacteria > Alphaproteobacteria > Chelatococcus)
The steps and any description are KEGG's general ones. This genome's genes are matched to them by orthology.

Reaction sequence 1
1) Acetyl-CoA + Oxaloacetate <=> Citrate. Citrate + CoA <=> Acetyl-CoA + H2O + Oxaloacetate (R00351, EC 2.3.3.1). Catalysed by citrate synthase: BOQ54_09270, BOQ54_18635, BOQ54_18640.
2) Citrate => Isocitrate. Citrate <=> cis-Aconitate + H2O (R01325, EC 4.2.1.3). Catalysed by aconitate hydratase: BOQ54_02290. Then: Isocitrate <=> cis-Aconitate + H2O (R01900, EC 4.2.1.3). Catalysed by aconitate hydratase: BOQ54_02290. Alternatively: Citrate <=> Isocitrate (R01324, EC 4.2.1.3). Catalysed by aconitate hydratase: BOQ54_02290.
3) Isocitrate => 2-Oxoglutarate. Isocitrate + NADP+ <=> Oxalosuccinate + NADPH + H+ (R01899, EC 1.1.1.42). Catalysed by isocitrate dehydrogenase: BOQ54_12000. Then: Oxalosuccinate <=> 2-Oxoglutarate + CO2 (R00268, EC 1.1.1.42). Catalysed by isocitrate dehydrogenase: BOQ54_12000. Alternatively: Isocitrate + NADP+ <=> 2-Oxoglutarate + CO2 + NADPH + H+ (R00267, EC 1.1.1.42). Catalysed by isocitrate dehydrogenase: BOQ54_12000.
4) 2-Oxoglutarate + Enzyme N6-(lipoyl)lysine => [Dihydrolipoyllysine-residue succinyltransferase] S-succinyldihydrolipoyllysine. 2-Oxoglutarate + Thiamin diphosphate <=> 3-Carboxy-1-hydroxypropyl-ThPP + CO2 (R00621, EC 1.2.4.2). Catalysed by 2-oxoglutarate dehydrogenase E1 component: BOQ54_01945. Then: 3-Carboxy-1-hydroxypropyl-ThPP + Enzyme N6-(lipoyl)lysine <=> [Dihydrolipoyllysine-residue succinyltransferase] S-succinyldihydrolipoyllysine + Thiamin diphosphate (R03316, EC 1.2.4.2). Catalysed by 2-oxoglutarate dehydrogenase E1 component: BOQ54_01945. Alternatively: 2-Oxoglutarate + Enzyme N6-(lipoyl)lysine <=> [Dihydrolipoyllysine-residue succinyltransferase] S-succinyldihydrolipoyllysine + CO2 (R01700, EC 1.2.4.2). Catalysed by 2-oxoglutarate dehydrogenase E1 component: BOQ54_01945.
5) [Dihydrolipoyllysine-residue succinyltransferase] S-succinyldihydrolipoyllysine => Succinyl-CoA + Enzyme N6-(dihydrolipoyl)lysine. Succinyl-CoA + Enzyme N6-(dihydrolipoyl)lysine <=> CoA + [Dihydrolipoyllysine-residue succinyltransferase] S-succinyldihydrolipoyllysine (R02570, EC 2.3.1.61). Catalysed by 2-oxoglutarate dehydrogenase E2 component (dihydrolipoamide succinyltransferase): BOQ54_01940.
6) Enzyme N6-(dihydrolipoyl)lysine => Enzyme N6-(lipoyl)lysine. Enzyme N6-(dihydrolipoyl)lysine + NAD+ <=> Enzyme N6-(lipoyl)lysine + NADH + H+ (R07618, EC 1.8.1.4). Catalysed by dihydrolipoyl dehydrogenase: BOQ54_01935, BOQ54_09400, BOQ54_12935.
7) Succinyl-CoA <=> Succinate. ATP + Succinate + CoA <=> ADP + Orthophosphate + Succinyl-CoA (R00405, EC 6.2.1.5). Catalysed by succinyl-CoA synthetase alpha subunit: BOQ54_01950; succinyl-CoA synthetase beta subunit: BOQ54_01955.
8) Succinate <=> Fumarate. Quinone + Succinate <=> Hydroquinone + Fumarate (R02164, EC 1.3.5.1). Catalysed by succinate dehydrogenase flavoprotein subunit: BOQ54_01995; succinate dehydrogenase iron-sulfur subunit: BOQ54_01990; succinate dehydrogenase cytochrome b subunit: BOQ54_02005; succinate dehydrogenase membrane anchor subunit: BOQ54_02000.
9) Fumarate <=> (S)-Malate. (S)-Malate <=> Fumarate + H2O (R01082, EC 4.2.1.2). Catalysed by fumarate hydratase, class I: BOQ54_14375; fumarate hydratase, class II: BOQ54_12530.
10) (S)-Malate <=> Oxaloacetate. (S)-Malate + NAD+ <=> Oxaloacetate + NADH + H+ (R00342, EC 1.1.1.37). Catalysed by malate dehydrogenase: BOQ54_01960.

Reaction sequence 2
1) Glycerone phosphate <=> D-Glyceraldehyde 3-phosphate. D-Glyceraldehyde 3-phosphate <=> Glycerone phosphate (R01015, EC 5.3.1.1). Catalysed by triosephosphate isomerase (TIM): BOQ54_09325.
2) D-Glyceraldehyde 3-phosphate <=> 3-Phospho-D-glyceroyl phosphate. D-Glyceraldehyde 3-phosphate + Orthophosphate + NAD+ <=> 3-Phospho-D-glyceroyl phosphate + NADH + H+ (R01061, EC 1.2.1.12). Catalysed by glyceraldehyde 3-phosphate dehydrogenase (phosphorylating): BOQ54_13835.
3) 3-Phospho-D-glyceroyl phosphate <=> 3-Phospho-D-glycerate. ATP + 3-Phospho-D-glycerate <=> ADP + 3-Phospho-D-glyceroyl phosphate (R01512, EC 2.7.2.3). Catalysed by phosphoglycerate kinase: BOQ54_13845.
4) 3-Phospho-D-glycerate <=> 2-Phospho-D-glycerate. 2-Phospho-D-glycerate <=> 3-Phospho-D-glycerate (R01518, EC 5.4.2.11). Catalysed by 2,3-bisphosphoglycerate-dependent phosphoglycerate mutase: BOQ54_16720.
5) 2-Phospho-D-glycerate <=> Phosphoenolpyruvate. 2-Phospho-D-glycerate <=> Phosphoenolpyruvate + H2O (R00658, EC 4.2.1.11). Catalysed by enolase 1/2/3: BOQ54_09375.
6) Phosphoenolpyruvate => Pyruvate. ATP + Pyruvate <=> ADP + Phosphoenolpyruvate (R00200, EC 2.7.1.40). Catalysed by pyruvate kinase: BOQ54_14045.

Reaction sequence 3
1) D-Fructose 6-phosphate + D-Glyceraldehyde 3-phosphate <=> D-Erythrose 4-phosphate + D-Xylulose 5-phosphate (R01067, EC 2.2.1.1). Catalysed by transketolase: BOQ54_13830.
2) D-Erythrose 4-phosphate + D-Fructose 6-phosphate <=> Sedoheptulose 7-phosphate + D-Glyceraldehyde 3-phosphate. Sedoheptulose 7-phosphate + D-Glyceraldehyde 3-phosphate <=> D-Erythrose 4-phosphate + D-Fructose 6-phosphate (R08575, EC 2.2.1.2). Catalysed by transaldolase: BOQ54_01200.
3) Sedoheptulose 7-phosphate + D-Glyceraldehyde 3-phosphate <=> D-Ribose 5-phosphate + D-Xylulose 5-phosphate (R01641, EC 2.2.1.1). Catalysed by transketolase: BOQ54_13830.
4) D-Xylulose 5-phosphate <=> D-Ribulose 5-phosphate. D-Ribulose 5-phosphate <=> D-Xylulose 5-phosphate (R01529, EC 5.1.3.1). Catalysed by ribulose-phosphate 3-epimerase: BOQ54_11970.
5) D-Ribulose 5-phosphate <=> D-Ribose 5-phosphate. D-Ribose 5-phosphate <=> D-Ribulose 5-phosphate (R01056, EC 5.3.1.6). Catalysed by ribose 5-phosphate isomerase A: BOQ54_07015.

Reaction sequence 4
1) Glycine + Lipoylprotein <=> [Protein]-S8-aminomethyldihydrolipoyllysine + CO2 (R03425, EC 1.4.4.2). Catalysed by glycine cleavage system P protein (glycine dehydrogenase) subunit 1: BOQ54_05715; glycine cleavage system P protein (glycine dehydrogenase) subunit 2: BOQ54_05710.
2) [Protein]-S8-aminomethyldihydrolipoyllysine + Tetrahydrofolate <=> Dihydrolipoylprotein + 5,10-Methylenetetrahydrofolate + Ammonia (R04125, EC 2.1.2.10). Catalysed by glycine cleavage system T protein (aminomethyltransferase): gcvT (BOQ54_05725).
3) Dihydrolipoylprotein => Lipoylprotein. Dihydrolipoylprotein + NAD+ <=> Lipoylprotein + NADH + H+ (R03815, EC 1.8.1.4). Catalysed by dihydrolipoyl dehydrogenase: BOQ54_01935, BOQ54_09400, BOQ54_12935.
4) From the substrate of step 2: Glycine + Tetrahydrofolate => Ammonia + 5,10-Methylenetetrahydrofolate. Glycine + Tetrahydrofolate + NAD+ <=> 5,10-Methylenetetrahydrofolate + Ammonia + CO2 + NADH + H+ (R01221, EC 1.4.1.27). Catalysed by glycine cleavage system P protein (glycine dehydrogenase) subunit 1: BOQ54_05715; glycine cleavage system P protein (glycine dehydrogenase) subunit 2: BOQ54_05710; dihydrolipoyl dehydrogenase: BOQ54_01935, BOQ54_09400, BOQ54_12935; glycine cleavage system T protein (aminomethyltransferase): gcvT; glycine cleavage system H protein: BOQ54_05720.

Reaction sequence 5
1) 3-Phospho-D-glycerate => 3-Phosphonooxypyruvate. 3-Phospho-D-glycerate + NAD+ <=> 3-Phosphonooxypyruvate + NADH + H+ (R01513, EC 1.1.1.95). Catalysed by D-3-phosphoglycerate dehydrogenase / 2-oxoglutarate reductase: BOQ54_13580.
2) 3-Phosphonooxypyruvate => O-Phospho-L-serine. O-Phospho-L-serine + 2-Oxoglutarate <=> 3-Phosphonooxypyruvate + L-Glutamate (R04173, EC 2.6.1.52). Catalysed by phosphoserine aminotransferase: BOQ54_13585.
3) O-Phospho-L-serine => L-Serine. O-Phospho-L-serine + H2O <=> L-Serine + Orthophosphate (R00582, EC 3.1.3.3). Catalysed by phosphoserine phosphatase: BOQ54_12480.

Reaction sequence 6
1) Propanoyl-CoA => (S)-Methylmalonyl-CoA. ATP + Propanoyl-CoA + HCO3- <=> ADP + Orthophosphate + (S)-Methylmalonyl-CoA (R01859, EC 6.4.1.3). Catalysed by propionyl-CoA carboxylase alpha subunit: BOQ54_11255; propionyl-CoA carboxylase beta subunit: BOQ54_11285.
2) (S)-Methylmalonyl-CoA => (R)-Methylmalonyl-CoA. (R)-Methylmalonyl-CoA <=> (S)-Methylmalonyl-CoA (R02765, EC 5.1.99.1). Catalysed by methylmalonyl-CoA/ethylmalonyl-CoA epimerase: BOQ54_09135.
3) (R)-Methylmalonyl-CoA <=> Succinyl-CoA (R00833, EC 5.4.99.2). Catalysed by methylmalonyl-CoA mutase: BOQ54_08605, BOQ54_08610.

Reaction sequence 7
1) L-Serine => O-Acetyl-L-serine. L-Serine + Acetyl-CoA <=> O-Acetyl-L-serine + CoA (R00586, EC 2.3.1.30). Catalysed by serine O-acetyltransferase: BOQ54_11710.
2) O-Acetyl-L-serine + Hydrogen sulfide => L-Cysteine. O-Acetyl-L-serine + Hydrogen sulfide <=> L-Cysteine + Acetate (R00897, EC 2.5.1.47). Catalysed by cysteine synthase: BOQ54_00495, BOQ54_04190, BOQ54_09555, BOQ54_12275.

Reaction sequence 8
1) Acetyl-CoA <=> Acetyl phosphate. Acetyl-CoA + Orthophosphate <=> CoA + Acetyl phosphate (R00230, EC 2.3.1.8). Catalysed by phosphate acetyltransferase: BOQ54_08720.
2) Acetyl phosphate <=> Acetate. ATP + Acetate <=> ADP + Acetyl phosphate (R00315, EC 2.7.2.1). Catalysed by acetate kinase: BOQ54_08725.

Reaction sequence 9
1) (S)-Malate <=> Pyruvate + CO2. (S)-Malate + NADP+ <=> Pyruvate + CO2 + NADPH + H+ (R00216, EC 1.1.1.40). Catalysed by malate dehydrogenase (oxaloacetate-decarboxylating)(NADP+): BOQ54_10430, BOQ54_16670.
2) Pyruvate => Phosphoenolpyruvate. ATP + Pyruvate + Orthophosphate <=> AMP + Phosphoenolpyruvate + Diphosphate (R00206, EC 2.7.9.1). Catalysed by pyruvate, orthophosphate dikinase: BOQ54_05945.

Reaction sequence 10 (genes listed for only part of it)
1) Acetyl-CoA <=> Acetoacetyl-CoA. 2 Acetyl-CoA <=> CoA + Acetoacetyl-CoA (R00238, EC 2.3.1.9). Catalysed by acetyl-CoA C-acetyltransferase: BOQ54_02355, BOQ54_02480, BOQ54_15845.
2) Acetoacetyl-CoA <=> (R)-3-Hydroxybutanoyl-CoA. (R)-3-Hydroxybutanoyl-CoA + NADP+ <=> Acetoacetyl-CoA + NADPH + H+ (R01977, EC 1.1.1.36). Catalysed by acetoacetyl-CoA reductase: BOQ54_02350.
3) (R)-3-Hydroxybutanoyl-CoA <=> Crotonoyl-CoA. (R)-3-Hydroxybutanoyl-CoA <=> Crotonoyl-CoA + H2O (R03027, EC 4.2.1.55). Catalysed by 3-hydroxybutyryl-CoA dehydratase: BOQ54_05415.
4) Crotonoyl-CoA => (2S)-Ethylmalonyl-CoA. (2S)-Ethylmalonyl-CoA + NADP+ <=> Crotonoyl-CoA + CO2 + NADPH + H+ (R09291, EC 1.3.1.85). Catalysed by crotonyl-CoA carboxylase/reductase: BOQ54_02760.
5) (2S)-Ethylmalonyl-CoA <=> (2R)-Ethylmalonyl-CoA (R09979, EC 5.1.99.1). Catalysed by methylmalonyl-CoA/ethylmalonyl-CoA epimerase: BOQ54_09135.
6) (2R)-Ethylmalonyl-CoA <=> (2S)-Methylsuccinyl-CoA (R09292, EC 5.4.99.63). Catalysed by ethylmalonyl-CoA mutase: BOQ54_02765.
7) (2S)-Methylsuccinyl-CoA => 2-Methylfumaryl-CoA. (2S)-Methylsuccinyl-CoA + Electron-transferring flavoprotein <=> 2-Methylfumaryl-CoA + Reduced electron-transferring flavoprotein (R09293, EC 1.3.8.12). Catalysed by (2S)-methylsuccinyl-CoA dehydrogenase: BOQ54_02770.
8) 2-Methylfumaryl-CoA <=> L-erythro-3-Methylmalyl-CoA. L-erythro-3-Methylmalyl-CoA <=> 2-Methylfumaryl-CoA + H2O (R05076, EC 4.2.1.148). Catalysed by 2-methylfumaryl-CoA hydratase: BOQ54_02010.
9) L-erythro-3-Methylmalyl-CoA <=> Propanoyl-CoA + Glyoxylate. Propanoyl-CoA + Glyoxylate <=> L-erythro-3-Methylmalyl-CoA (R00934, EC 4.1.3.24). Catalysed by malyl-CoA/(S)-citramalyl-CoA lyase: BOQ54_08925.
10) Glyoxylate <=> L-Malyl-CoA. L-Malyl-CoA <=> Acetyl-CoA + Glyoxylate (R00473, EC 4.1.3.24). Catalysed by malyl-CoA/(S)-citramalyl-CoA lyase: BOQ54_08925.
11) L-Malyl-CoA => (S)-Malate. Reaction R10612. No gene is listed for this step.
12) From the product of step 9: Propanoyl-CoA => (S)-Methylmalonyl-CoA. Reaction R01859 (BOQ54_11255, BOQ54_11285), as in step 1 of reaction sequence 6.
13) (S)-Methylmalonyl-CoA => (R)-Methylmalonyl-CoA. Reaction R02765 (BOQ54_09135), as in step 2 of reaction sequence 6.
14) (R)-Methylmalonyl-CoA => Succinyl-CoA. Reaction R00833 (BOQ54_08605, BOQ54_08610), as in step 3 of reaction sequence 6.

Reaction sequence 11 (genes listed for only part of it)
1) CO2 + D-Ribulose 1,5-bisphosphate => 3-Phospho-D-glycerate. Reaction R00024. No gene is listed for this step.
2) 3-Phospho-D-glycerate <=> 3-Phospho-D-glyceroyl phosphate. Reaction R01512 (BOQ54_13845), as in step 3 of reaction sequence 2.
3) 3-Phospho-D-glyceroyl phosphate <=> D-Glyceraldehyde 3-phosphate. Reaction R01061 (BOQ54_13835), as in step 2 of reaction sequence 2.
4) D-Glyceraldehyde 3-phosphate <=> Glycerone phosphate. Reaction R01015 (BOQ54_09325), as in step 1 of reaction sequence 2.
5) D-Glyceraldehyde 3-phosphate + Glycerone phosphate <=> D-Fructose 1,6-bisphosphate. D-Fructose 1,6-bisphosphate <=> Glycerone phosphate + D-Glyceraldehyde 3-phosphate (R01068, EC 4.1.2.13). Catalysed by fructose-bisphosphate aldolase, class II: BOQ54_13850.
6) D-Fructose 1,6-bisphosphate => D-Fructose 6-phosphate. D-Fructose 1,6-bisphosphate + H2O <=> D-Fructose 6-phosphate + Orthophosphate (R00762, EC 3.1.3.11). Catalysed by fructose-1,6-bisphosphatase II / sedoheptulose-1,7-bisphosphatase: BOQ54_11190.
7) D-Fructose 6-phosphate + D-Glyceraldehyde 3-phosphate <=> D-Erythrose 4-phosphate + D-Xylulose 5-phosphate. Reaction R01067 (BOQ54_13830), as in step 1 of reaction sequence 3.
8) D-Erythrose 4-phosphate + Glycerone phosphate => Sedoheptulose 1,7-bisphosphate. Sedoheptulose 1,7-bisphosphate <=> Glycerone phosphate + D-Erythrose 4-phosphate (R01829, EC 4.1.2.13). Catalysed by fructose-bisphosphate aldolase, class II: BOQ54_13850.
9) From the product of step 7: D-Erythrose 4-phosphate + D-Fructose 6-phosphate <=> Sedoheptulose 7-phosphate + D-Glyceraldehyde 3-phosphate. Reaction R08575 (BOQ54_01200), as in step 2 of reaction sequence 3.
10) From the product of step 8: Sedoheptulose 1,7-bisphosphate => Sedoheptulose 7-phosphate. Sedoheptulose 1,7-bisphosphate + H2O <=> Sedoheptulose 7-phosphate + Orthophosphate (R01845, EC 3.1.3.11, 3.1.3.37). Catalysed by fructose-1,6-bisphosphatase II / sedoheptulose-1,7-bisphosphatase: BOQ54_11190.
11) Sedoheptulose 7-phosphate + D-Glyceraldehyde 3-phosphate <=> D-Ribose 5-phosphate + D-Xylulose 5-phosphate. Reaction R01641 (BOQ54_13830), as in step 3 of reaction sequence 3.
12) D-Ribose 5-phosphate <=> D-Ribulose 5-phosphate. Reaction R01056 (BOQ54_07015), as in step 5 of reaction sequence 3.
13) From the product of step 11: D-Xylulose 5-phosphate <=> D-Ribulose 5-phosphate. Reaction R01529 (BOQ54_11970), as in step 4 of reaction sequence 3.
14) D-Ribulose 5-phosphate => D-Ribulose 1,5-bisphosphate. Reaction R01523. No gene is listed for this step.

Reaction sequence 12 (genes listed for only part of it)
1) Acetyl-CoA => Malonyl-CoA. ATP + Acetyl-CoA + HCO3- <=> ADP + Orthophosphate + Malonyl-CoA (R00742, EC 6.4.1.2). Catalysed by acetyl-CoA carboxylase, biotin carboxylase subunit: BOQ54_08855; acetyl-CoA carboxylase carboxyl transferase subunit alpha: BOQ54_00660; acetyl-CoA carboxylase carboxyl transferase subunit beta: BOQ54_01005; acetyl-CoA carboxylase biotin carboxyl carrier protein: BOQ54_08860.
2) Malonyl-CoA => 3-Oxopropanoate. Reaction R00740. No gene is listed for this step.
3) 3-Oxopropanoate => 3-Hydroxypropanoate. Reaction R09289. No gene is listed for this step.
4) 3-Hydroxypropanoate => 3-Hydroxypropionyl-CoA. Reaction R09286. No gene is listed for this step.
5) 3-Hydroxypropionyl-CoA => Propenoyl-CoA. 3-Hydroxypropionyl-CoA <=> Propenoyl-CoA + H2O (R03045, EC 4.2.1.17). Catalysed by 3-hydroxyacyl-CoA dehydrogenase / enoyl-CoA hydratase / 3-hydroxybutyryl-CoA epimerase: BOQ54_15840.
6) Propenoyl-CoA => Propanoyl-CoA. Reaction R00919. No gene is listed for this step.
7) Propanoyl-CoA => (S)-Methylmalonyl-CoA. Reaction R01859 (BOQ54_11255, BOQ54_11285), as in step 1 of reaction sequence 6.
8) (S)-Methylmalonyl-CoA => (R)-Methylmalonyl-CoA. Reaction R02765 (BOQ54_09135), as in step 2 of reaction sequence 6.
9) (R)-Methylmalonyl-CoA => Succinyl-CoA. Reaction R00833 (BOQ54_08605, BOQ54_08610), as in step 3 of reaction sequence 6.
10) Succinyl-CoA <=> Succinate. Reaction R00406. No gene is listed for this step.
11) Succinate <=> Fumarate. Reaction R02164 (BOQ54_01995, BOQ54_01990, BOQ54_02005, BOQ54_02000), as in step 8 of reaction sequence 1.
12) Fumarate <=> (S)-Malate. Reaction R01082 (BOQ54_14375, BOQ54_12530), as in step 9 of reaction sequence 1.
13) (S)-Malate <=> L-Malyl-CoA. Reaction R00406. No gene is listed for this step.
14) L-Malyl-CoA <=> Acetyl-CoA + Glyoxylate. Reaction R00473 (BOQ54_08925), as in step 10 of reaction sequence 10.
15) From the product of step 6: Propanoyl-CoA <=> L-erythro-3-Methylmalyl-CoA. Reaction R00934 (BOQ54_08925), as in step 9 of reaction sequence 10.
16) L-erythro-3-Methylmalyl-CoA <=> 2-Methylfumaryl-CoA. Reaction R05076 (BOQ54_02010), as in step 8 of reaction sequence 10.
17) 2-Methylfumaryl-CoA => 3-Methylfumaryl-CoA. Reaction R09283. No gene is listed for this step.
18) 3-Methylfumaryl-CoA => (3S)-Citramalyl-CoA. Reaction R09282. No gene is listed for this step.
19) (3S)-Citramalyl-CoA <=> Acetyl-CoA + Pyruvate (R00237, EC 4.1.3.25). Catalysed by malyl-CoA/(S)-citramalyl-CoA lyase: BOQ54_08925.

Reaction sequence 13 (genes listed for only part of it)
1) alpha-D-Glucose => alpha-D-Glucose 6-phosphate. ATP + alpha-D-Glucose <=> ADP + alpha-D-Glucose 6-phosphate (R01786, EC 2.7.1.2). Catalysed by glucokinase: BOQ54_14370.
2) alpha-D-Glucose 6-phosphate <=> D-Fructose 6-phosphate (R13199, EC 5.3.1.9). Catalysed by glucose-6-phosphate isomerase: BOQ54_05375.
3) D-Fructose 6-phosphate => D-Fructose 1,6-bisphosphate. Reaction R00756 or R05805. No gene is listed for this step.
4) D-Fructose 1,6-bisphosphate <=> Glycerone phosphate + D-Glyceraldehyde 3-phosphate. Reaction R01068 (BOQ54_13850), as in step 5 of reaction sequence 11.
5) Glycerone phosphate <=> D-Glyceraldehyde 3-phosphate. Reaction R01015 (BOQ54_09325), as in step 1 of reaction sequence 2.
6) D-Glyceraldehyde 3-phosphate <=> 3-Phospho-D-glyceroyl phosphate. Reaction R01061 (BOQ54_13835), as in step 2 of reaction sequence 2.
7) 3-Phospho-D-glyceroyl phosphate <=> 3-Phospho-D-glycerate. Reaction R01512 (BOQ54_13845), as in step 3 of reaction sequence 2.
8) 3-Phospho-D-glycerate <=> 2-Phospho-D-glycerate. Reaction R01518 (BOQ54_16720), as in step 4 of reaction sequence 2.
9) 2-Phospho-D-glycerate <=> Phosphoenolpyruvate. Reaction R00658 (BOQ54_09375), as in step 5 of reaction sequence 2.
10) Phosphoenolpyruvate => Pyruvate. Reaction R00200 (BOQ54_14045), as in step 6 of reaction sequence 2.

Reaction sequence 14 (genes listed for only part of it)
1) beta-D-Glucose 6-phosphate => D-Glucono-1,5-lactone 6-phosphate. beta-D-Glucose 6-phosphate + NADP+ <=> D-Glucono-1,5-lactone 6-phosphate + NADPH + H+ (R02736, EC 1.1.1.363, 1.1.1.49). Catalysed by glucose-6-phosphate 1-dehydrogenase: BOQ54_09835. Alternatively: beta-D-Glucose 6-phosphate + NAD+ <=> D-Glucono-1,5-lactone 6-phosphate + NADH + H+ (R10907, EC 1.1.1.363). Catalysed by glucose-6-phosphate 1-dehydrogenase: BOQ54_09835.
2) D-Glucono-1,5-lactone 6-phosphate => 6-Phospho-D-gluconate. Reaction R02035. No gene is listed for this step.
3) 6-Phospho-D-gluconate => D-Ribulose 5-phosphate. Reaction R01528 or R10221. No gene is listed for this step.
4) D-Ribulose 5-phosphate <=> D-Xylulose 5-phosphate. Reaction R01529 (BOQ54_11970), as in step 4 of reaction sequence 3.
5) From the product of step 3: D-Ribulose 5-phosphate <=> D-Ribose 5-phosphate. Reaction R01056 (BOQ54_07015), as in step 5 of reaction sequence 3.
6) D-Ribose 5-phosphate + D-Xylulose 5-phosphate <=> Sedoheptulose 7-phosphate + D-Glyceraldehyde 3-phosphate. Reaction R01641 (BOQ54_13830), as in step 3 of reaction sequence 3.
7) Sedoheptulose 7-phosphate + D-Glyceraldehyde 3-phosphate <=> D-Erythrose 4-phosphate + D-Fructose 6-phosphate. Reaction R08575 (BOQ54_01200), as in step 2 of reaction sequence 3.
8) D-Erythrose 4-phosphate + D-Xylulose 5-phosphate <=> D-Fructose 6-phosphate + D-Glyceraldehyde 3-phosphate. Reaction R01067 (BOQ54_13830), as in step 1 of reaction sequence 3.
9) D-Fructose 6-phosphate <=> alpha-D-Glucose 6-phosphate. Reaction R13199 (BOQ54_05375), as in step 2 of reaction sequence 13.
10) alpha-D-Glucose 6-phosphate <=> beta-D-Glucose 6-phosphate (R02739, EC 5.3.1.9). Catalysed by glucose-6-phosphate isomerase: BOQ54_05375.

Reaction sequence 15 (genes listed for only part of it)
1) Glycine => L-Serine. 5,10-Methylenetetrahydrofolate + Glycine + H2O <=> Tetrahydrofolate + L-Serine (R00945, EC 2.1.2.1). Catalysed by glycine hydroxymethyltransferase: glyA (BOQ54_08095).
2) L-Serine => Hydroxypyruvate. Reaction R00588. No gene is listed for this step.
3) Hydroxypyruvate => D-Glycerate. Reaction R01388. No gene is listed for this step.
4) D-Glycerate => 2-Phospho-D-glycerate. D-Glycerate + ATP <=> 2-Phospho-D-glycerate + ADP (R08572, EC 2.7.1.165). Catalysed by glycerate 2-kinase: BOQ54_14035.
5) 2-Phospho-D-glycerate <=> Phosphoenolpyruvate. Reaction R00658 (BOQ54_09375), as in step 5 of reaction sequence 2.
6) Phosphoenolpyruvate => Oxaloacetate. Reaction R00345. No gene is listed for this step.
7) Oxaloacetate <=> (S)-Malate. Reaction R00342 (BOQ54_01960), as in step 10 of reaction sequence 1.
8) (S)-Malate => L-Malyl-CoA. Reaction R01256. No gene is listed for this step.
9) L-Malyl-CoA <=> Glyoxylate. Reaction R00473 (BOQ54_08925), as in step 10 of reaction sequence 10.
10) Glyoxylate => Glycine. Reaction R00588. No gene is listed for this step.

Reaction sequence 16 (genes listed for only part of it)
1) D-Gluconic acid => 2-Dehydro-3-deoxy-D-gluconate. Reaction R01538. No gene is listed for this step.
2) 2-Dehydro-3-deoxy-D-gluconate => 2-Dehydro-3-deoxy-6-phospho-D-gluconate. ATP + 2-Dehydro-3-deoxy-D-gluconate <=> ADP + 2-Dehydro-3-deoxy-6-phospho-D-gluconate (R01541, EC 2.7.1.45). Catalysed by 2-dehydro-3-deoxygluconokinase: BOQ54_06725.
3) 2-Dehydro-3-deoxy-6-phospho-D-gluconate <=> D-Glyceraldehyde 3-phosphate + Pyruvate (R05605, EC 4.1.2.14). Catalysed by 2-dehydro-3-deoxyphosphogluconate aldolase / (4S)-4-hydroxy-2-oxoglutarate aldolase: BOQ54_09870.
4) D-Glyceraldehyde 3-phosphate <=> 3-Phospho-D-glyceroyl phosphate. Reaction R01061 (BOQ54_13835), as in step 2 of reaction sequence 2.
5) 3-Phospho-D-glyceroyl phosphate <=> 3-Phospho-D-glycerate. Reaction R01512 (BOQ54_13845), as in step 3 of reaction sequence 2.

Further reactions
- Crotonoyl-CoA <=> (S)-3-Hydroxybutanoyl-CoA. (S)-3-Hydroxybutanoyl-CoA <=> Crotonoyl-CoA + H2O (R03026, EC 4.2.1.17). Catalysed by 3-hydroxyacyl-CoA dehydrogenase / enoyl-CoA hydratase / 3-hydroxybutyryl-CoA epimerase: BOQ54_15840.
- (S)-3-Hydroxybutanoyl-CoA <=> Acetoacetyl-CoA. (S)-3-Hydroxybutanoyl-CoA + NAD+ <=> Acetoacetyl-CoA + NADH + H+ (R01975, EC 1.1.1.35). Catalysed by 3-hydroxyacyl-CoA dehydrogenase / enoyl-CoA hydratase / 3-hydroxybutyryl-CoA epimerase: BOQ54_15840.
- Pyruvate => Oxaloacetate. ATP + Pyruvate + HCO3- <=> ADP + Orthophosphate + Oxaloacetate (R00344, EC 6.4.1.1). Catalysed by pyruvate carboxylase: BOQ54_07405.
- Hydrogen peroxide => Oxygen. 2 Hydrogen peroxide <=> Oxygen + 2 H2O (R00009, EC 1.11.1.6). Catalysed by catalase: BOQ54_07880.
- Acetate => Acetyl-CoA. ATP + Acetate + CoA <=> AMP + Diphosphate + Acetyl-CoA (R00235, EC 6.2.1.1). Catalysed by acetyl-CoA synthetase: BOQ54_01885, BOQ54_02100.
- 10-Formyltetrahydrofolate => 5,10-Methenyltetrahydrofolate. 5,10-Methenyltetrahydrofolate + H2O <=> 10-Formyltetrahydrofolate + H+ (R01655, EC 3.5.4.9). Catalysed by methylenetetrahydrofolate dehydrogenase (NADP+) / methenyltetrahydrofolate cyclohydrolase: BOQ54_02015.
- 5,10-Methenyltetrahydrofolate => 5,10-Methylenetetrahydrofolate. 5,10-Methylenetetrahydrofolate + NADP+ <=> 5,10-Methenyltetrahydrofolate + NADPH (R01220, EC 1.5.1.5). Catalysed by methylenetetrahydrofolate dehydrogenase (NADP+) / methenyltetrahydrofolate cyclohydrolase: BOQ54_02015.
- 5,10-Methylenetetrahydrofolate => 5-Methyltetrahydrofolate. 5-Methyltetrahydrofolate + NAD+ <=> 5,10-Methylenetetrahydrofolate + NADH + H+ (R07168, EC 1.5.1.54). Catalysed by methylenetetrahydrofolate reductase (NADH): BOQ54_12750.
- 3-Oxopropanoate => Acetyl-CoA. 3-Oxopropanoate + CoA + NAD+ <=> Acetyl-CoA + CO2 + NADH + H+ (R00705, EC 1.2.1.18, 1.2.1.27). Catalysed by malonate-semialdehyde dehydrogenase (acetylating) / methylmalonate-semialdehyde dehydrogenase: BOQ54_01175, BOQ54_07830.
- 3-Oxopropanoate => Acetyl-CoA. 3-Oxopropanoate + CoA + NADP+ <=> Acetyl-CoA + CO2 + NADPH + H+ (R00706, EC 1.2.1.18). Catalysed by malonate-semialdehyde dehydrogenase (acetylating) / methylmalonate-semialdehyde dehydrogenase: BOQ54_01175, BOQ54_07830.
- D-arabino-Hex-3-ulose 6-phosphate <=> D-Fructose 6-phosphate (R05339, EC 5.3.1.27). Catalysed by 6-phospho-3-hexuloisomerase: BOQ54_15260.
- 6-Phospho-D-gluconate => 2-Dehydro-3-deoxy-6-phospho-D-gluconate. 6-Phospho-D-gluconate <=> 2-Dehydro-3-deoxy-6-phospho-D-gluconate + H2O (R02036, EC 4.2.1.12). Catalysed by phosphogluconate dehydratase: BOQ54_09840.
- Oxaloacetate => Phosphoenolpyruvate. ATP + Oxaloacetate <=> ADP + Phosphoenolpyruvate + CO2 (R00341, EC 4.1.1.49). Catalysed by phosphoenolpyruvate carboxykinase (ATP): BOQ54_01045.
- D-Ribose 5-phosphate <=> 5-Phospho-alpha-D-ribose 1-diphosphate. ATP + D-Ribose 5-phosphate <=> AMP + 5-Phospho-alpha-D-ribose 1-diphosphate (R01049, EC 2.7.6.1). Catalysed by ribose-phosphate pyrophosphokinase: BOQ54_09170, BOQ54_13735.
- (Z)-But-2-ene-1,2,3-tricarboxylate <=> (2S,3R)-3-Hydroxybutane-1,2,3-tricarboxylate. (2S,3R)-3-Hydroxybutane-1,2,3-tricarboxylate <=> (Z)-But-2-ene-1,2,3-tricarboxylate + H2O (R04425, EC 4.2.1.99). Catalysed by aconitate hydratase A / 2-methylisocitrate dehydratase: BOQ54_02290.
- (S)-Malate <=> Acetyl-CoA + Glyoxylate. (S)-Malate + CoA <=> Acetyl-CoA + H2O + Glyoxylate (R00472, EC 2.3.3.9). Catalysed by malate synthase: BOQ54_10075.
- Pyruvate => Acetyl-CoA. Pyruvate + CoA + NAD+ <=> Acetyl-CoA + CO2 + NADH + H+ (R00209, EC 1.2.1.104). Catalysed by pyruvate dehydrogenase E1 component subunit alpha: BOQ54_09385; pyruvate dehydrogenase E1 component subunit beta: BOQ54_09390; pyruvate dehydrogenase E1 component: BOQ54_04235; dihydrolipoyl dehydrogenase: BOQ54_01935, BOQ54_09400, BOQ54_12935; pyruvate dehydrogenase E2 component (dihydrolipoyllysine-residue acetyltransferase): BOQ54_03605, BOQ54_09395, BOQ54_17170.
- Succinate semialdehyde <=> 4-Hydroxybutanoic acid. 4-Hydroxybutanoic acid + NAD+ <=> Succinate semialdehyde + NADH + H+ (R01644, EC 1.1.1.61). Catalysed by 4-hydroxybutyrate dehydrogenase: BOQ54_00090.
- (S)-3-Hydroxybutanoyl-CoA <=> Acetoacetyl-CoA. (S)-3-Hydroxybutanoyl-CoA + NADP+ <=> Acetoacetyl-CoA + NADPH + H+ (R01976, EC 1.1.1.157). Catalysed by 3-hydroxybutyryl-CoA dehydrogenase: BOQ54_04295.
- 2-Oxoglutarate => Succinyl-CoA. 2-Oxoglutarate + CoA + NAD+ <=> Succinyl-CoA + CO2 + NADH + H+ (R08549, EC 1.2.1.105). Catalysed by 2-oxoglutarate dehydrogenase E1 component: BOQ54_01945; dihydrolipoyl dehydrogenase: BOQ54_01935, BOQ54_09400, BOQ54_12935; 2-oxoglutarate dehydrogenase E2 component (dihydrolipoamide succinyltransferase): BOQ54_01940.
- alpha-D-Glucose 6-phosphate <=> beta-D-Fructose 6-phosphate (R02740, EC 5.3.1.9). Catalysed by glucose-6-phosphate isomerase: BOQ54_05375.
- L-Serine => Ammonia + Pyruvate. L-Serine <=> Pyruvate + Ammonia (R00220, EC 4.3.1.19). Catalysed by threonine dehydratase: BOQ54_02870, BOQ54_05100, BOQ54_08060, BOQ54_14530, BOQ54_17565.
- Formate => CO2. Formate + NAD+ <=> H+ + CO2 + NADH (R00519, EC 1.17.1.9). Catalysed by formate dehydrogenase major subunit: BOQ54_04155, BOQ54_07330; formate dehydrogenase iron-sulfur subunit: BOQ54_07335; formate dehydrogenase subunit gamma: BOQ54_07340; formate dehydrogenase beta subunit: BOQ54_04160.
- Formaldehyde => Formate. S-Formylglutathione + H2O <=> Formate + Glutathione (R00527, EC 3.1.2.12). Catalysed by S-formylglutathione hydrolase: BOQ54_19050.
- Formaldehyde => Formate. S-(Hydroxymethyl)glutathione + NAD+ <=> S-Formylglutathione + NADH + H+ (R06983, EC 1.1.1.284). Catalysed by S-(hydroxymethyl)glutathione dehydrogenase / alcohol dehydrogenase: BOQ54_19045.
- Links beta-D-Glucose and D-Glucono-1,5-lactone. beta-D-Glucose + NAD+ <=> D-Glucono-1,5-lactone + NADH + H+ (R01520, EC 1.1.1.47). Catalysed by glucose 1-dehydrogenase: BOQ54_10025.
- D-Glucono-1,5-lactone => D-Gluconic acid. D-Glucono-1,5-lactone + H2O <=> D-Gluconic acid (R01519, EC 3.1.1.17). Catalysed by gluconolactonase: BOQ54_10020.
- Links beta-D-Glucose and D-Glucono-1,5-lactone. beta-D-Glucose + NADP+ <=> D-Glucono-1,5-lactone + NADPH + H+ (R01521, EC 1.1.1.47). Catalysed by glucose 1-dehydrogenase: BOQ54_10025.

This pathway is Carbon metabolism - Chelatococcus daeguensis.
KEGG pathway cdq01200
Class: Pathway map

Carbon metabolism is the most basic aspect of life. This map presents an overall view of central carbon metabolism, where the number of carbons is shown for each compound denoted by a circle, excluding a cofactor (CoA, CoM, THF, or THMPT) that is replaced by an asterisk. The map contains carbon utilization pathways of glycolysis (map00010), pentose phosphate pathway (map00030), and citrate cycle (map00020), and six known carbon fixation pathways (map00710 and map00720) as well as some pathways of methane metabolism (map00680). The six carbon fixation pathways are: (1) reductive pentose phosphate cycle (Calvin cycle) in plants and cyanobacteria that perform oxygenic photosynthesis, (2) reductive citrate cycle in photosynthetic green sulfur bacteria and some chemolithoautotrophs, (3) 3-hydroxypropionate bi-cycle in photosynthetic green nonsulfur bacteria, two variants of 4-hydroxybutyrate pathways in Crenarchaeota called (4) hydroxypropionate-hydroxybutyrate cycle and (5) dicarboxylate-hydroxybutyrate cycle, and (6) reductive acetyl-CoA pathway in methanogenic bacteria.

Modules complete in this genome
- Serine biosynthesis, glycerate-3P => serine (M00020)
- Cysteine biosynthesis, serine => cysteine (M00021)
- Citrate cycle, first carbon oxidation, oxaloacetate => 2-oxoglutarate (M00010)
- Citrate cycle, second carbon oxidation, 2-oxoglutarate => oxaloacetate (M00011)
- Glycolysis, core module involving three-carbon compounds (M00002)
- PRPP biosynthesis, ribose-5P => PRPP (M00005)
- Pentose phosphate pathway, non-oxidative phase, fructose-6P => ribose-5P (M00007)
- Citrate cycle (TCA cycle, Krebs cycle) (M00009)
- Propanoyl-CoA metabolism, propanoyl-CoA => succinyl-CoA (M00741)
- Glycine cleavage system (M00621)
- Phosphate acetyltransferase-acetate kinase pathway, acetyl-CoA => acetate (M00579)
- Pyruvate oxidation, pyruvate => acetyl-CoA (M00307)
- CAM (Crassulacean acid metabolism), light (M00169)
